Pathway: Microbial metabolism in diverse environments - Streptomyces sp. PBH53 (part 2 of 2)
KEGG pathway stpb01120
Organism: Streptomyces sp. PBH53 (Prokaryotes > Bacteria > Actinomycetota > Streptomyces)
Genes are placed on KEGG's reference pathway by orthology. The organism may not use every step.

[Further reactions]
  2-Oxoglutarate <=> Succinyl-CoA. 2-Oxoglutarate + CoA + NAD+ <=> Succinyl-CoA + CO2 + NADH + H+ (R08549, EC 1.2.1.105). Catalysed by dihydrolipoyl dehydrogenase: QR97_02770, QR97_22780; multifunctional 2-oxoglutarate metabolism enzyme: kgd (QR97_21985).
  L-Glutamate <=> 4-Aminobutanoate. L-Glutamate <=> 4-Aminobutanoate + CO2 (R00261, EC 4.1.1.15). Catalysed by glutamate decarboxylase: QR97_13045.
  4-Aminobutanoate <=> Succinate semialdehyde. 4-Aminobutanoate + 2-Oxoglutarate <=> Succinate semialdehyde + L-Glutamate (R01648, EC 2.6.1.19). Catalysed by 4-aminobutyrate aminotransferase: QR97_32960; 4-aminobutyrate aminotransferase / (S)-3-amino-2-methylpropionate transaminase / 5-aminovalerate transaminase: QR97_19225.
  L-Glutamate <=> L-Glutamyl-tRNA(Glu). tRNA(Glu) + L-Glutamate + ATP <=> L-Glutamyl-tRNA(Glu) + Diphosphate + AMP (R05578, EC 6.1.1.17). Catalysed by glutamyl-tRNA synthetase: QR97_09325, QR97_19030.
  L-Glutamyl-tRNA(Glu) <=> (S)-4-Amino-5-oxopentanoate. L-Glutamyl-tRNA(Glu) + NADPH + H+ <=> (S)-4-Amino-5-oxopentanoate + tRNA(Glu) + NADP+ (R04109, EC 1.2.1.70). Catalysed by glutamyl-tRNA reductase: QR97_00230.
  (S)-4-Amino-5-oxopentanoate <=> 5-Aminolevulinate. 5-Aminolevulinate <=> (S)-4-Amino-5-oxopentanoate (R02272, EC 5.4.3.8). Catalysed by glutamate-1-semialdehyde 2,1-aminomutase: QR97_17630, QR97_36475.
  5-Aminolevulinate <=> Porphobilinogen. 2 5-Aminolevulinate <=> Porphobilinogen + 2 H2O (R00036, EC 4.2.1.24). Catalysed by porphobilinogen synthase: QR97_00260.
  Porphobilinogen <=> Hydroxymethylbilane. 4 Porphobilinogen + H2O <=> Hydroxymethylbilane + 4 Ammonia (R00084, EC 2.5.1.61). Catalysed by hydroxymethylbilane synthase: QR97_00235, QR97_32005.
  Hydroxymethylbilane <=> Uroporphyrinogen III. Hydroxymethylbilane <=> Uroporphyrinogen III + H2O (R03165, EC 4.2.1.75). Catalysed by uroporphyrinogen-III synthase: QR97_17395; uroporphyrinogen III methyltransferase / synthase: QR97_00240.
  Uroporphyrinogen III <=> Precorrin 2. 2 S-Adenosyl-L-methionine + Uroporphyrinogen III <=> 2 S-Adenosyl-L-homocysteine + Precorrin 2 (R03194, EC 2.1.1.107). Catalysed by uroporphyrin-III C-methyltransferase / precorrin-2 dehydrogenase / sirohydrochlorin ferrochelatase: QR97_29770; uroporphyrinogen III methyltransferase / synthase: QR97_00240.
  Precorrin 2 <=> Sirohydrochlorin. Precorrin 2 + NAD+ <=> Sirohydrochlorin + NADH + H+ (R03947, EC 1.3.1.76). Catalysed by uroporphyrin-III C-methyltransferase / precorrin-2 dehydrogenase / sirohydrochlorin ferrochelatase: QR97_29770.
  3-Phospho-D-glycerate <=> 3-Phosphonooxypyruvate. 3-Phospho-D-glycerate + NAD+ <=> 3-Phosphonooxypyruvate + NADH + H+ (R01513, EC 1.1.1.95). Catalysed by D-3-phosphoglycerate dehydrogenase / 2-oxoglutarate reductase: QR97_09110, QR97_24655, QR97_38955.
  D-Fructose 6-phosphate <=> D-Fructose 1,6-bisphosphate. Diphosphate + D-Fructose 6-phosphate <=> Orthophosphate + D-Fructose 1,6-bisphosphate (R00764, EC 2.7.1.90). Catalysed by ATP-dependent phosphofructokinase / diphosphate-dependent phosphofructokinase: QR97_08555, QR97_20240, QR97_29085.
  D-Ribose 5-phosphate <=> 5-Phospho-alpha-D-ribose 1-diphosphate. ATP + D-Ribose 5-phosphate <=> AMP + 5-Phospho-alpha-D-ribose 1-diphosphate (R01049, EC 2.7.6.1). Catalysed by ribose-phosphate pyrophosphokinase: QR97_24075.
  Hydrogen sulfide + O-Acetyl-L-serine <=> Acetate + L-Cysteine. O-Acetyl-L-serine + Hydrogen sulfide <=> L-Cysteine + Acetate (R00897, EC 2.5.1.47). Catalysed by cysteine synthase: QR97_32415.
  L-Serine <=> 5,10-Methylenetetrahydromethanopterin. L-Serine + 5,6,7,8-Tetrahydromethanopterin <=> 5,10-Methylenetetrahydromethanopterin + Glycine + H2O (R09099, EC 2.1.2.1). Catalysed by glycine hydroxymethyltransferase: QR97_08255, QR97_08865, QR97_14255.
  2-Phospho-D-glycerate <=> 3-Phospho-D-glycerate (R01518, EC 5.4.2.11). Catalysed by 2,3-bisphosphoglycerate-dependent phosphoglycerate mutase: QR97_15945; 2,3-bisphosphoglycerate-dependent phosphoglycerate mutase: QR97_25715.
  alpha-D-Glucose 6-phosphate <=> beta-D-Fructose 6-phosphate (R02740, EC 5.3.1.9). Catalysed by glucose-6-phosphate isomerase: QR97_13665, QR97_26910.
  Homogentisate <=> 4-Maleylacetoacetate. Homogentisate + Oxygen <=> 4-Maleylacetoacetate (R02519, EC 1.13.11.5). Catalysed by homogentisate 1,2-dioxygenase: QR97_10345.
  Maleylpyruvate <=> 3-Fumarylpyruvate (R03868, EC 5.2.1.4). Catalysed by maleylpyruvate isomerase: QR97_26995.
  4-Hydroxybenzoate <=> Phenol. 4-Hydroxybenzoate <=> Phenol + CO2 (R01238, EC 4.1.1.61). Catalysed by flavin prenyltransferase: QR97_17540.
  3,4-Dihydroxybenzoate <=> 3-Carboxy-cis,cis-muconate. 3,4-Dihydroxybenzoate + Oxygen <=> 3-Carboxy-cis,cis-muconate (R01631, EC 1.13.11.3). Catalysed by protocatechuate 3,4-dioxygenase, alpha subunit: QR97_17950; protocatechuate 3,4-dioxygenase, beta subunit: QR97_17955.
  Formate <=> CO2. Formate + NAD+ <=> H+ + CO2 + NADH (R00519, EC 1.17.1.9). Catalysed by formate dehydrogenase major subunit: QR97_36315; formate dehydrogenase iron-sulfur subunit: QR97_36255; formate dehydrogenase subunit gamma: QR97_10165, QR97_25970.
  4-Hydroxybenzoate <=> 3,4-Dihydroxybenzoate. 4-Hydroxybenzoate + Oxygen + NADPH + H+ <=> 3,4-Dihydroxybenzoate + NADP+ + H2O (R01298, EC 1.14.13.2). Catalysed by p-hydroxybenzoate 3-monooxygenase: QR97_19125, QR97_19845.
  S-(Hydroxymethyl)glutathione <=> S-Formylglutathione. S-(Hydroxymethyl)glutathione + NAD+ <=> S-Formylglutathione + NADH + H+ (R06983, EC 1.1.1.284). Catalysed by S-(hydroxymethyl)glutathione dehydrogenase / alcohol dehydrogenase: QR97_02380, QR97_10300.
  3-Hydroxybenzaldehyde <=> 3-Hydroxybenzoate. 3-Hydroxybenzaldehyde + NAD+ + H2O <=> 3-Hydroxybenzoate + NADH + H+ (R07667, EC 1.2.1.28). Catalysed by benzaldehyde dehydrogenase (NAD): QR97_12075.
  4-Hydroxybenzaldehyde <=> 4-Hydroxybenzoate. 4-Hydroxybenzaldehyde + NAD+ + H2O <=> 4-Hydroxybenzoate + NADH + H+ (R01293, EC 1.2.1.28). Catalysed by benzaldehyde dehydrogenase (NAD): QR97_12075.
  D-Gluconic acid <=> 6-Phospho-D-gluconate. ATP + D-Gluconic acid <=> ADP + 6-Phospho-D-gluconate (R01737, EC 2.7.1.12). Catalysed by gluconokinase: QR97_10155.
  L-Aspartate 4-semialdehyde <=> (2S,4S)-4-Hydroxy-2,3,4,5-tetrahydrodipicolinate. L-Aspartate 4-semialdehyde + Pyruvate <=> (2S,4S)-4-Hydroxy-2,3,4,5-tetrahydrodipicolinate + H2O (R10147, EC 4.3.3.7). Catalysed by 4-hydroxy-tetrahydrodipicolinate synthase: QR97_00015, QR97_07940, QR97_25055, QR97_27620.
  L-2,4-Diaminobutanoate <=> 1,3-Diaminopropane. L-2,4-Diaminobutanoate <=> 1,3-Diaminopropane + CO2 (R07650, EC 4.1.1.86). Catalysed by L-2,4-diaminobutyrate decarboxylase: QR97_06945, QR97_27375.
  Ectoine <=> 5-Hydroxyectoine. Ectoine + 2-Oxoglutarate + Oxygen <=> 5-Hydroxyectoine + Succinate + CO2 (R08050, EC 1.14.11.55). Catalysed by ectoine hydroxylase: QR97_07540, QR97_25210, QR97_38605.
  3-Hydroxypimeloyl-CoA <=> 3-Oxopimeloyl-CoA. 3-Hydroxypimeloyl-CoA + NAD+ <=> 3-Oxopimeloyl-CoA + NADH + H+ (R05305, EC 1.1.1.35). Catalysed by 3-hydroxyacyl-CoA dehydrogenase / enoyl-CoA hydratase / 3-hydroxybutyryl-CoA epimerase: QR97_18075.
  3-Oxopimeloyl-CoA <=> Glutaryl-CoA. 3-Oxopimeloyl-CoA + CoA <=> Glutaryl-CoA + Acetyl-CoA (R05586, EC 2.3.1.16). Catalysed by acetyl-CoA acyltransferase: QR97_05445, QR97_22425, QR97_25295, QR97_26600.
  Xanthine <=> Urate. Xanthine + NAD+ + H2O <=> Urate + NADH + H+ (R02103, EC 1.17.1.4). Catalysed by xanthine dehydrogenase YagR molybdenum-binding subunit: QR97_34450, QR97_36625; xanthine dehydrogenase YagS FAD-binding subunit: QR97_34455, QR97_36630; xanthine dehydrogenase YagT iron-sulfur-binding subunit: QR97_34460, QR97_36635.
  Urate <=> 5-Hydroxyisourate. Urate + Oxygen + H2O <=> 5-Hydroxyisourate + Hydrogen peroxide (R02106, EC 1.7.3.3). Catalysed by urate oxidase: QR97_32105.
  5-Hydroxyisourate <=> 5-Hydroxy-2-oxo-4-ureido-2,5-dihydro-1H-imidazole-5-carboxylate. 5-Hydroxyisourate + H2O <=> 5-Hydroxy-2-oxo-4-ureido-2,5-dihydro-1H-imidazole-5-carboxylate (R06601, EC 3.5.2.17). Catalysed by 5-hydroxyisourate hydrolase: QR97_32100.
  5-Hydroxy-2-oxo-4-ureido-2,5-dihydro-1H-imidazole-5-carboxylate <=> (S)-Allantoin. 5-Hydroxy-2-oxo-4-ureido-2,5-dihydro-1H-imidazole-5-carboxylate <=> (S)-Allantoin + CO2 (R06604, EC 4.1.1.97). Catalysed by 2-oxo-4-hydroxy-4-carboxy-5-ureidoimidazoline decarboxylase: QR97_14345, QR97_32095.
  (S)-Allantoin <=> Allantoate. (S)-Allantoin + H2O <=> Allantoate (R02425, EC 3.5.2.5). Catalysed by allantoinase: QR97_32230.
  Allantoate <=> (S)-Ureidoglycolate + Urea. Allantoate + H2O <=> (S)-Ureidoglycolate + Urea (R02422, EC 3.5.3.4). Catalysed by allantoicase: QR97_32235.
  Urea <=> HCO3- + Ammonia. Urea + 2 H2O <=> HCO3- + 2 Ammonia (R13420, EC 3.5.1.5). Catalysed by urease subunit alpha: QR97_09185, ureC (QR97_20165); urease subunit beta: QR97_20160; urease subunit gamma: ureA (QR97_20155); urease subunit gamma/beta: QR97_09180.
  Ammonia <=> L-Glutamine. ATP + L-Glutamate + Ammonia <=> ADP + Orthophosphate + L-Glutamine (R00253, EC 6.3.1.2). Catalysed by glutamine synthetase: QR97_02945, QR97_03010, QR97_03125, QR97_21510.
  (S)-Allantoin <=> (R)(-)-Allantoin (R03925, EC 5.1.99.3). Catalysed by allantoin racemase: QR97_27195.
  1,3,7-Trimethyluric acid <=> 3,6,8-Trimethylallantoin. 1,3,7-Trimethyluric acid + Oxygen + 2 H2O <=> 3,6,8-Trimethylallantoin + CO2 + Hydrogen peroxide (R07981, EC 1.7.3.3). Catalysed by urate oxidase: QR97_32105.
  Acrylic acid <=> Acrylamide. Acrylic acid + Ammonia <=> Acrylamide + H2O (R05551, EC 3.5.1.4). Catalysed by amidase: QR97_01690, QR97_19595, QR97_23370, QR97_34215, QR97_37865.
  O-Succinyl-L-homoserine + Hydrogen sulfide <=> L-Homocysteine + Succinate (R01288, EC 2.5.1.48). Catalysed by cystathionine gamma-synthase: QR97_16950, QR97_20885.
  Anthranilate <=> Anthraniloyl-CoA. ATP + Anthranilate + CoA <=> AMP + Diphosphate + Anthraniloyl-CoA (R00982, EC 6.2.1.32). Catalysed by 2-aminobenzoate-CoA ligase: QR97_21035.
  Anthraniloyl-CoA <=> 2-Amino-5-oxocyclohex-1-enecarbonyl-CoA. Anthraniloyl-CoA + Oxygen + 2 NADH + 2 H+ <=> 2-Amino-5-oxocyclohex-1-enecarbonyl-CoA + H2O + 2 NAD+ (R03998, EC 1.14.13.40). Catalysed by anthraniloyl-CoA monooxygenase: QR97_21045.
  Anthraniloyl-CoA <=> 2-Amino-5-oxocyclohex-1-enecarbonyl-CoA. Anthraniloyl-CoA + Oxygen + 2 NADPH + 2 H+ <=> 2-Amino-5-oxocyclohex-1-enecarbonyl-CoA + H2O + 2 NADP+ (R03999, EC 1.14.13.40). Catalysed by anthraniloyl-CoA monooxygenase: QR97_21045.
  Thiosulfate <=> Sulfite. Thiosulfate + Cyanide ion <=> Sulfite + Thiocyanate (R01931, EC 2.8.1.1). Catalysed by thiosulfate/3-mercaptopyruvate sulfurtransferase: QR97_18340, QR97_23695.
  D-Glucose 1-phosphate <=> UDP-glucose. UTP + D-Glucose 1-phosphate <=> Diphosphate + UDP-glucose (R00289, EC 2.7.7.9). Catalysed by UTP--glucose-1-phosphate uridylyltransferase: QR97_24365.
  UDP-glucose <=> UDP-glucuronate. UDP-glucose + H2O + 2 NAD+ <=> UDP-glucuronate + 2 NADH + 2 H+ (R00286, EC 1.1.1.22). Catalysed by UDPglucose 6-dehydrogenase: QR97_00430, QR97_30395.
  O-Phospho-L-serine <=> L-Serine. O-Phospho-L-serine + H2O <=> L-Serine + Orthophosphate (R00582, EC 3.1.3.3). Catalysed by phosphoserine phosphatase: QR97_29280.
  (R)-Lactate <=> Pyruvate. (R)-Lactate + NAD+ <=> Pyruvate + NADH + H+ (R00704, EC 1.1.1.28). Catalysed by D-lactate dehydrogenase: QR97_36695.
  Ethanol <=> Acetaldehyde. Ethanol + NADP+ <=> Acetaldehyde + NADPH + H+ (R00746, EC 1.1.1.2). Catalysed by alcohol dehydrogenase (NADP+): QR97_16920.
  Ethanol <=> Acetaldehyde. Ethanol + NAD+ <=> Acetaldehyde + NADH + H+ (R00754, EC 1.1.1.1). Catalysed by S-(hydroxymethyl)glutathione dehydrogenase / alcohol dehydrogenase: QR97_02380, QR97_10300; alcohol dehydrogenase, propanol-preferring: QR97_06710.
  D-Fructose 1-phosphate <=> Glycerone phosphate. D-Fructose 1-phosphate <=> Glycerone phosphate + D-Glyceraldehyde (R02568, EC 4.1.2.13). Catalysed by fructose-bisphosphate aldolase, class II: QR97_11700, QR97_32470.
  alpha-D-Glucose <=> beta-D-Glucose (R01602, EC 5.1.3.3). Catalysed by aldose 1-epimerase: QR97_05085, QR97_05170, QR97_11690.
  beta-D-Glucose <=> beta-D-Glucose 6-phosphate. ATP + beta-D-Glucose <=> ADP + beta-D-Glucose 6-phosphate (R01600, EC 2.7.1.2). Catalysed by glucokinase: QR97_15665, QR97_29120, QR97_32320, QR97_32585.
  beta-D-Glucose <=> beta-D-Glucose 6-phosphate. Polyphosphate + beta-D-Glucose <=> Polyphosphate + beta-D-Glucose 6-phosphate (R02187, EC 2.7.1.63). Catalysed by polyphosphate glucokinase: QR97_04825.
  alpha-D-Glucose <=> alpha-D-Glucose 6-phosphate. ATP + alpha-D-Glucose <=> ADP + alpha-D-Glucose 6-phosphate (R01786, EC 2.7.1.2). Catalysed by glucokinase: QR97_15665, QR97_29120, QR97_32320, QR97_32585.
  alpha-D-Glucose <=> alpha-D-Glucose 6-phosphate. Polyphosphate + alpha-D-Glucose <=> Polyphosphate + alpha-D-Glucose 6-phosphate (R02189, EC 2.7.1.63). Catalysed by polyphosphate glucokinase: QR97_04825.
  D-Glucose 1-phosphate <=> alpha-D-Glucose 6-phosphate (R00959, EC 5.4.2.2). Catalysed by phosphoglucomutase: QR97_36175.
  Butanoyl-CoA <=> Crotonoyl-CoA. Butanoyl-CoA + NADP+ <=> Crotonoyl-CoA + NADPH + H+ (R09738, EC 1.3.1.86). Catalysed by crotonyl-CoA reductase: QR97_28980, QR97_30510.
  myo-Inositol <=> 2,4,6/3,5-Pentahydroxycyclohexanone. myo-Inositol + NAD+ <=> 2,4,6/3,5-Pentahydroxycyclohexanone + NADH + H+ (R01183, EC 1.1.1.18). Catalysed by myo-inositol 2-dehydrogenase / D-chiro-inositol 1-dehydrogenase: QR97_28330, QR97_32295, QR97_34980.
  2,4,6/3,5-Pentahydroxycyclohexanone <=> 3D-3,5/4-Trihydroxycyclohexane-1,2-dione. 2,4,6/3,5-Pentahydroxycyclohexanone <=> 3D-3,5/4-Trihydroxycyclohexane-1,2-dione + H2O (R02782, EC 4.2.1.44). Catalysed by inosose dehydratase: QR97_34970.
  3D-3,5/4-Trihydroxycyclohexane-1,2-dione <=> 5-Deoxy-D-glucuronate. 3D-3,5/4-Trihydroxycyclohexane-1,2-dione + H2O <=> 5-Deoxy-D-glucuronate (R08603, EC 3.7.1.22). Catalysed by 3D-(3,5/4)-trihydroxycyclohexane-1,2-dione acylhydrolase (decyclizing): QR97_06685.
  5-Deoxy-D-glucuronate <=> 2-Deoxy-5-keto-D-gluconic acid (R08503, EC 5.3.1.30). Catalysed by 5-deoxy-glucuronate isomerase: QR97_06690.
  2-Deoxy-5-keto-D-gluconic acid <=> 2-Deoxy-5-keto-D-gluconic acid 6-phosphate. 2-Deoxy-5-keto-D-gluconic acid + ATP <=> 2-Deoxy-5-keto-D-gluconic acid 6-phosphate + ADP (R05661, EC 2.7.1.92). Catalysed by 5-dehydro-2-deoxygluconokinase: QR97_06700.
  Benzoyl phosphate <=> Benzoate. Benzoyl phosphate + H2O <=> Benzoate + Orthophosphate (R01421, EC 3.6.1.7). Catalysed by acylphosphatase: QR97_09530.
  Cholesterol <=> Cholest-4-en-3-one. Cholesterol + Oxygen <=> Cholest-4-en-3-one + Hydrogen peroxide (R01459, EC 1.1.3.6). Catalysed by cholesterol oxidase: QR97_25020.
  Cholest-4-en-3-one <=> Delta4-Dafachronic acid. Cholest-4-en-3-one + 6 Reduced ferredoxin + 6 H+ + 3 Oxygen <=> Delta4-Dafachronic acid + 6 Oxidized ferredoxin + 4 H2O (R11357, EC 1.14.15.29). Catalysed by cholest-4-en-3-one 26-monooxygenase: QR97_05450.
  Delta4-Dafachronic acid <=> (25S)-3-Oxocholest-4-en-26-oyl-CoA. ATP + Delta4-Dafachronic acid + CoA <=> AMP + Diphosphate + (25S)-3-Oxocholest-4-en-26-oyl-CoA (R10770, EC 6.2.1.42). Catalysed by 3-oxocholest-4-en-26-oate---CoA ligase: QR97_28405.
  (25S)-3-Oxocholest-4-en-26-oyl-CoA <=> 3-Oxocholest-4,24-dien-26-oyl-CoA. (25S)-3-Oxocholest-4-en-26-oyl-CoA + Acceptor <=> 3-Oxocholest-4,24-dien-26-oyl-CoA + Reduced acceptor (R13463, EC 1.3.99.-). Catalysed by 3-oxocholest-4-en-26-oyl-CoA dehydrogenase alpha subunit: QR97_28500; 3-oxocholest-4-en-26-oyl-CoA dehydrogenase beta subunit: QR97_10715.
  (25R)-3-Oxocholest-4-en-26-oate <=> (25R)-3-Oxocholest-4-en-26-oyl-CoA. (25R)-3-Oxocholest-4-en-26-oate + ATP + CoA <=> (25R)-3-Oxocholest-4-en-26-oyl-CoA + AMP + Diphosphate (R13461, EC 6.2.1.42). Catalysed by 3-oxocholest-4-en-26-oate---CoA ligase: QR97_28405.
  Pyridoxine <=> Pyridoxal. Pyridoxine + NADP+ <=> Pyridoxal + NADPH + H+ (R01708, EC 1.1.1.65). Catalysed by pyridoxine 4-dehydrogenase: QR97_38175.
  Pyridoxamine <=> Pyridoxal. Pyridoxamine + H2O + Oxygen <=> Pyridoxal + Ammonia + Hydrogen peroxide (R01710, EC 1.4.3.5). Catalysed by pyridoxamine 5'-phosphate oxidase: QR97_15085, QR97_15255.
  Pyridoxine <=> Pyridoxal. Pyridoxine + Oxygen <=> Pyridoxal + Hydrogen peroxide (R01711, EC 1.4.3.5). Catalysed by pyridoxamine 5'-phosphate oxidase: QR97_15085, QR97_15255.
  L-Homoserine <=> O-Phospho-L-homoserine. ATP + L-Homoserine <=> ADP + O-Phospho-L-homoserine (R01771, EC 2.7.1.39). Catalysed by homoserine kinase: QR97_08210.
  O-Phospho-L-homoserine <=> L-Threonine. O-Phospho-L-homoserine + H2O <=> L-Threonine + Orthophosphate (R01466, EC 4.2.3.1). Catalysed by threonine synthase: QR97_08205, QR97_15635.
  L-Threonine <=> Glycine. L-Threonine <=> Glycine + Acetaldehyde (R00751, EC 4.1.2.48). Catalysed by threonine aldolase: QR97_32660.
  L-Homoserine <=> L-Aspartate 4-semialdehyde. L-Homoserine + NAD+ <=> L-Aspartate 4-semialdehyde + NADH + H+ (R01773, EC 1.1.1.3). Catalysed by homoserine dehydrogenase: QR97_08200.
  L-Homoserine <=> L-Aspartate 4-semialdehyde. L-Homoserine + NADP+ <=> L-Aspartate 4-semialdehyde + NADPH + H+ (R01775, EC 1.1.1.3). Catalysed by homoserine dehydrogenase: QR97_08200.
  3-[(3aS,4S,7aS)-7a-Methyl-1,5-dioxo-octahydro-1H-inden-4-yl]propanoate <=> 3-[(3aS,4S,7aS)-7a-Methyl-1,5-dioxo-octahydro-1H-inden-4-yl]propanoyl-CoA. ATP + 3-[(3aS,4S,7aS)-7a-Methyl-1,5-dioxo-octahydro-1H-inden-4-yl]propanoate + CoA <=> AMP + Diphosphate + 3-[(3aS,4S,7aS)-7a-Methyl-1,5-dioxo-octahydro-1H-inden-4-yl]propanoyl-CoA (R10769, EC 6.2.1.41). Catalysed by HIP---CoA ligase: QR97_15015.
  3-[(3aS,4S,7aS)-7a-Methyl-1,5-dioxo-octahydro-1H-inden-4-yl]propanoyl-CoA <=> 3-[(3aS,4S,5R,7aS)-5-Hydroxy-7a-methyl-1-oxooctahydro-1H-inden-4-yl]propanoyl-CoA (R13475, EC 1.1.-.-). Catalysed by hydroxylacyl dehydrogenase: QR97_26590.
  Pectin <=> Pectate. Pectin + n H2O <=> n Methanol + Pectate (R02362, EC 3.1.1.11). Catalysed by pectinesterase: QR97_18235, QR97_25110.
  Pectate <=> 4-(4-Deoxy-alpha-D-gluc-4-enuronosyl)-D-galacturonate. Pectate <=> 4-(4-Deoxy-alpha-D-gluc-4-enuronosyl)-D-galacturonate + Pectate (R02361, EC 4.2.2.2). Catalysed by pectate lyase: QR97_10990, QR97_20900, QR97_25105; pectate lyase: QR97_20895.
  L-Rhamnose <=> L-Rhamnulose (R02437, EC 5.3.1.14). Catalysed by L-rhamnose isomerase / sugar isomerase: QR97_35280.
  L-Rhamnulose <=> L-Rhamnulose 1-phosphate. ATP + L-Rhamnulose <=> ADP + L-Rhamnulose 1-phosphate (R03014, EC 2.7.1.5). Catalysed by rhamnulokinase: QR97_35270.
  N-Succinyl-LL-2,6-diaminoheptanedioate <=> LL-2,6-Diaminoheptanedioate. N-Succinyl-LL-2,6-diaminoheptanedioate + H2O <=> Succinate + LL-2,6-Diaminoheptanedioate (R02734, EC 3.5.1.18). Catalysed by succinyl-diaminopimelate desuccinylase: QR97_04495.
  LL-2,6-Diaminoheptanedioate <=> meso-2,6-Diaminoheptanedioate (R02735, EC 5.1.1.7). Catalysed by diaminopimelate epimerase: QR97_01000.
  meso-2,6-Diaminoheptanedioate <=> L-Lysine. meso-2,6-Diaminoheptanedioate <=> L-Lysine + CO2 (R00451, EC 4.1.1.20). Catalysed by diaminopimelate decarboxylase: QR97_00915, QR97_08195, QR97_09960, QR97_15995, QR97_16365.
  L-Fuculose 1-phosphate <=> (S)-Lactaldehyde + Glycerone phosphate. L-Fuculose 1-phosphate <=> Glycerone phosphate + (S)-Lactaldehyde (R02262, EC 4.1.2.17). Catalysed by L-fuculose-phosphate aldolase: QR97_27730.
  D-Fructose <=> D-Fructose 1-phosphate. Protein N(pi)-phospho-L-histidine + D-Fructose <=> Protein histidine + D-Fructose 1-phosphate (R03232, EC 2.7.1.202). Catalysed by fructose PTS system EIIBC or EIIC component: QR97_24445.
  2-Carboxy-2,5-dihydro-5-oxofuran-2-acetate <=> 3-Carboxy-cis,cis-muconate (R03307, EC 5.5.1.2). Catalysed by 3-carboxy-cis,cis-muconate cycloisomerase: QR97_17945.
  2-Carboxy-2,5-dihydro-5-oxofuran-2-acetate <=> 2-Oxo-2,3-dihydrofuran-5-acetate. 2-Carboxy-2,5-dihydro-5-oxofuran-2-acetate <=> 2-Oxo-2,3-dihydrofuran-5-acetate + CO2 (R03470, EC 4.1.1.44). Catalysed by 3-oxoadipate enol-lactonase / 4-carboxymuconolactone decarboxylase: QR97_17940, QR97_19715.
  D-Allose 6-phosphate <=> D-Allulose 6-phosphate (R09030, EC 5.3.1.6). Catalysed by ribose 5-phosphate isomerase B: QR97_24705, QR97_28515.
  3-Hydroxy-3-(4-methylpent-3-en-1-yl)glutaryl-CoA <=> 7-Methyl-3-oxo-6-octenoyl-CoA. 3-Hydroxy-3-(4-methylpent-3-en-1-yl)glutaryl-CoA <=> 7-Methyl-3-oxo-6-octenoyl-CoA + Acetate (R08090, EC 4.1.3.4). Catalysed by hydroxymethylglutaryl-CoA lyase: QR97_06925.
  7-Methyl-3-oxo-6-octenoyl-CoA <=> 5-Methylhex-4-enoyl-CoA + Acetyl-CoA. 7-Methyl-3-oxo-6-octenoyl-CoA + CoA <=> 5-Methylhex-4-enoyl-CoA + Acetyl-CoA (R08091, EC 2.3.1.16). Catalysed by acetyl-CoA acyltransferase: QR97_05445, QR97_22425, QR97_25295, QR97_26600.
  (2E)-5-Methylhexa-2,4-dienoyl-CoA <=> 3-Hydroxy-5-methylhex-4-enoyl-CoA. (2E)-5-Methylhexa-2,4-dienoyl-CoA + H2O <=> 3-Hydroxy-5-methylhex-4-enoyl-CoA (R08093, EC 4.2.1.17). Catalysed by enoyl-CoA hydratase: QR97_08775; 3-hydroxyacyl-CoA dehydrogenase / enoyl-CoA hydratase / 3-hydroxybutyryl-CoA epimerase: QR97_18075.
  3-Hydroxy-5-methylhex-4-enoyl-CoA <=> 5-Methyl-3-oxo-4-hexenoyl-CoA. 3-Hydroxy-5-methylhex-4-enoyl-CoA + NAD+ <=> 5-Methyl-3-oxo-4-hexenoyl-CoA + NADH + H+ (R08094, EC 1.1.1.35). Catalysed by 3-hydroxyacyl-CoA dehydrogenase / enoyl-CoA hydratase / 3-hydroxybutyryl-CoA epimerase: QR97_18075.
  5-Methyl-3-oxo-4-hexenoyl-CoA <=> 3-Methylcrotonyl-CoA. 5-Methyl-3-oxo-4-hexenoyl-CoA + CoA <=> 3-Methylcrotonyl-CoA + Acetyl-CoA (R08095, EC 2.3.1.16). Catalysed by acetyl-CoA acyltransferase: QR97_05445, QR97_22425, QR97_25295, QR97_26600.
  O-Phospho-L-serine <=> 3-Phosphonooxypyruvate. O-Phospho-L-serine + 2-Oxoglutarate <=> 3-Phosphonooxypyruvate + L-Glutamate (R04173, EC 2.6.1.52). Catalysed by phosphoserine aminotransferase: QR97_15330.
  2,3,4,5-Tetrahydrodipicolinate <=> (2S,4S)-4-Hydroxy-2,3,4,5-tetrahydrodipicolinate. 2,3,4,5-Tetrahydrodipicolinate + NAD+ + H2O <=> (2S,4S)-4-Hydroxy-2,3,4,5-tetrahydrodipicolinate + NADH + H+ (R04198, EC 1.17.1.8). Catalysed by 4-hydroxy-tetrahydrodipicolinate reductase: QR97_00040.
  2,3,4,5-Tetrahydrodipicolinate <=> (2S,4S)-4-Hydroxy-2,3,4,5-tetrahydrodipicolinate. 2,3,4,5-Tetrahydrodipicolinate + NADP+ + H2O <=> (2S,4S)-4-Hydroxy-2,3,4,5-tetrahydrodipicolinate + NADPH + H+ (R04199, EC 1.17.1.8). Catalysed by 4-hydroxy-tetrahydrodipicolinate reductase: QR97_00040.
  2,3,4,5-Tetrahydrodipicolinate <=> N-Succinyl-2-L-amino-6-oxoheptanedioate. Succinyl-CoA + 2,3,4,5-Tetrahydrodipicolinate + H2O <=> CoA + N-Succinyl-2-L-amino-6-oxoheptanedioate (R04365, EC 2.3.1.117). Catalysed by 2,3,4,5-tetrahydropyridine-2,6-dicarboxylate N-succinyltransferase: QR97_27585.
  N-Succinyl-LL-2,6-diaminoheptanedioate <=> N-Succinyl-2-L-amino-6-oxoheptanedioate. N-Succinyl-LL-2,6-diaminoheptanedioate + 2-Oxoglutarate <=> N-Succinyl-2-L-amino-6-oxoheptanedioate + L-Glutamate (R04475, EC 2.6.1.17). Catalysed by acetylornithine/N-succinyldiaminopimelate aminotransferase: QR97_29630; N-succinyldiaminopimelate aminotransferase: QR97_11665.
  Parathion <=> Paraoxon. Parathion + [Reduced NADPH---hemoprotein reductase] + Oxygen <=> Paraoxon + [Oxidized NADPH---hemoprotein reductase] + Sulfur + H2O (R05259, EC 1.14.14.1). Catalysed by cytochrome P450 / NADPH-cytochrome P450 reductase: QR97_35385.
  Chloroacetaldehyde <=> Chloroacetic acid. Chloroacetaldehyde + NAD+ + H2O <=> Chloroacetic acid + NADH + H+ (R05286, EC 1.2.1.3). Catalysed by aldehyde dehydrogenase (NAD+): QR97_02460, QR97_05500, QR97_10305, QR97_13030, QR97_38165.
  Chloroacetic acid <=> Glycolate. Chloroacetic acid + H2O <=> Glycolate + Hydrochloric acid (R05287, EC 3.8.1.3). Catalysed by haloacetate dehalogenase: QR97_25795.
  trans-3-Chloro-2-propene-1-ol <=> trans-3-Chloroallyl aldehyde. trans-3-Chloro-2-propene-1-ol + NAD+ <=> trans-3-Chloroallyl aldehyde + NADH + H+ (R05233, EC 1.1.1.1). Catalysed by S-(hydroxymethyl)glutathione dehydrogenase / alcohol dehydrogenase: QR97_02380, QR97_10300; alcohol dehydrogenase, propanol-preferring: QR97_06710.
  trans-3-Chloroallyl aldehyde <=> trans-3-Chloroacrylic acid. trans-3-Chloroallyl aldehyde + H2O <=> trans-3-Chloroacrylic acid + 2 H+ (R05237, EC 1.2.1.3). Catalysed by aldehyde dehydrogenase (NAD+): QR97_02460, QR97_05500, QR97_10305, QR97_13030, QR97_38165.
  cis-3-Chloro-2-propene-1-ol <=> cis-3-Chloroallyl aldehyde. cis-3-Chloro-2-propene-1-ol + NAD+ <=> cis-3-Chloroallyl aldehyde + NADH + H+ (R05234, EC 1.1.1.1). Catalysed by S-(hydroxymethyl)glutathione dehydrogenase / alcohol dehydrogenase: QR97_02380, QR97_10300; alcohol dehydrogenase, propanol-preferring: QR97_06710.
  cis-3-Chloroallyl aldehyde <=> cis-3-Chloroacrylic acid. cis-3-Chloroallyl aldehyde + H2O <=> cis-3-Chloroacrylic acid + 2 H+ (R05238, EC 1.2.1.3). Catalysed by aldehyde dehydrogenase (NAD+): QR97_02460, QR97_05500, QR97_10305, QR97_13030, QR97_38165.
  Phenylacetaldehyde <=> Phenylacetic acid. Phenylacetaldehyde + NAD+ + H2O <=> Phenylacetic acid + NADH + H+ (R02536, EC 1.2.1.5). Catalysed by aldehyde dehydrogenase (NAD(P)+): QR97_37045.
  Phenylacetaldehyde <=> Phenylacetic acid. Phenylacetaldehyde + NADP+ + H2O <=> Phenylacetic acid + NADPH + H+ (R02537, EC 1.2.1.5). Catalysed by aldehyde dehydrogenase (NAD(P)+): QR97_37045.
  Benzoylacetyl-CoA <=> Benzoyl-CoA. Benzoylacetyl-CoA + CoA <=> Benzoyl-CoA + Acetyl-CoA (R05506, EC 2.3.1.16). Catalysed by acetyl-CoA acyltransferase: QR97_05445, QR97_22425, QR97_25295, QR97_26600.
  Phenylpropanoate <=> cis-3-(Carboxy-ethyl)-3,5-cyclo-hexadiene-1,2-diol. Phenylpropanoate + Oxygen + NADH + H+ <=> cis-3-(Carboxy-ethyl)-3,5-cyclo-hexadiene-1,2-diol + NAD+ (R06782, EC 1.14.12.19). Catalysed by 3-phenylpropionate/trans-cinnamate dioxygenase ferredoxin reductase component: QR97_07675, QR97_27860; 3-phenylpropionate/trans-cinnamate dioxygenase ferredoxin component: QR97_27550, QR97_30170.
  Ferulate <=> Feruloyl-CoA. Ferulate + CoA + ATP <=> Feruloyl-CoA + Products of ATP breakdown (R05744, EC 6.2.1.34). Catalysed by trans-feruloyl-CoA synthase: QR97_13605.
  1-Hydroxymethylnaphthalene <=> 1-Naphthaldehyde. 1-Hydroxymethylnaphthalene + NAD+ <=> 1-Naphthaldehyde + NADH + H+ (R06917, EC 1.1.1.1). Catalysed by S-(hydroxymethyl)glutathione dehydrogenase / alcohol dehydrogenase: QR97_02380, QR97_10300; alcohol dehydrogenase, propanol-preferring: QR97_06710.
  (2-Naphthyl)methanol <=> 2-Naphthaldehyde. (2-Naphthyl)methanol + NAD+ <=> 2-Naphthaldehyde + NADH + H+ (R06927, EC 1.1.1.1). Catalysed by S-(hydroxymethyl)glutathione dehydrogenase / alcohol dehydrogenase: QR97_02380, QR97_10300; alcohol dehydrogenase, propanol-preferring: QR97_06710.
  2-Phenylacetamide <=> Phenylacetic acid. 2-Phenylacetamide + H2O <=> Phenylacetic acid + Ammonia (R02540, EC 3.5.1.4). Catalysed by amidase: QR97_01690, QR97_19595, QR97_23370, QR97_34215, QR97_37865.
  Phenylacetonitrile <=> Phenylacetic acid. Phenylacetonitrile + 2 H2O <=> Phenylacetic acid + Ammonia (R07855, EC 3.5.5.1). Catalysed by nitrilase: QR97_38490.
  Benzonitrile <=> Benzoate. Benzonitrile + 2 H2O <=> Benzoate + Ammonia (R05591, EC 3.5.5.1). Catalysed by nitrilase: QR97_38490.
  Benzamide <=> Benzoate. Benzamide + H2O <=> Benzoate + Ammonia (R05590, EC 3.5.1.4). Catalysed by amidase: QR97_01690, QR97_19595, QR97_23370, QR97_34215, QR97_37865.
  2,4-Diamino-6-nitrotoluene <=> 2,4-Diamino-6-hydroxylaminotoluene (R08034, EC 1.12.99.6). Catalysed by hydrogenase large subunit: QR97_35960; hydrogenase small subunit: QR97_35955.
  L-Fucose <=> L-Fucono-1,5-lactone. L-Fucose + NAD+ <=> L-Fucono-1,5-lactone + NADH + H+ (R08926, EC 1.1.1.122). Catalysed by D-threo-aldose 1-dehydrogenase: QR97_00785, QR97_37910.
  (R)-Lactate <=> Methylglyoxal. (R)-Lactate <=> Methylglyoxal + H2O (R09796, EC 4.2.1.130). Catalysed by D-lactate dehydratase / protein deglycase: QR97_28255.
  1D-chiro-Inositol <=> 1-Keto-D-chiro-inositol. 1D-chiro-Inositol + NAD+ <=> 1-Keto-D-chiro-inositol + NADH + H+ (R09951, EC 1.1.1.369). Catalysed by myo-inositol 2-dehydrogenase / D-chiro-inositol 1-dehydrogenase: QR97_28330, QR97_32295, QR97_34980.
  Methanesulfonic acid <=> Sulfite. Methanesulfonic acid + Reduced FMN + Oxygen <=> FMN + Sulfite + H2O + Formaldehyde (R10206, EC 1.14.14.34, 1.14.14.5). Catalysed by FMN reductase: QR97_00365, QR97_33760; alkanesulfonate monooxygenase: QR97_25625, QR97_38150.
  2-Aminoethylphosphonate <=> Phosphonoacetaldehyde. 2-Aminoethylphosphonate + Oxygen + H2O <=> Phosphonoacetaldehyde + Ammonia + Hydrogen peroxide (R13389, EC 1.5.3.27). Catalysed by 2-(methylaminoethyl)phosphonate oxidase: QR97_07235.
  3,24-Dioxocholest-4-en-26-oyl-CoA <=> 3-Oxochol-4-en-24-oyl-CoA. 3,24-Dioxocholest-4-en-26-oyl-CoA + CoA <=> 3-Oxochol-4-en-24-oyl-CoA + Propanoyl-CoA (R13467, EC 2.3.1.16). Catalysed by acetyl-CoA acyltransferase: QR97_05445, QR97_22425, QR97_25295, QR97_26600.
  (22S)-Hydroxy-3-oxochol-4-en-24-oyl-CoA <=> 3,22-Dioxochol-4-en-24-oyl-CoA. (22S)-Hydroxy-3-oxochol-4-en-24-oyl-CoA + NAD+ <=> 3,22-Dioxochol-4-en-24-oyl-CoA + NADH + H+ (R13470, EC 1.1.1.-). Catalysed by (22S)-hydroxy-3-oxochol-4-en-24-oyl-CoA dehydrogenase: fabG (QR97_02375).
  3,22-Dioxochol-4-en-24-oyl-CoA <=> 3-Oxopregnene-20-carboxyl-CoA. 3,22-Dioxochol-4-en-24-oyl-CoA + CoA <=> 3-Oxopregnene-20-carboxyl-CoA + Acetyl-CoA (R13471, EC 2.3.1.16). Catalysed by acetyl-CoA acyltransferase: QR97_05445, QR97_22425, QR97_25295, QR97_26600.
  3-Oxo-4,17-pregnadiene-20-carboxyl-CoA <=> 17-Hydroxy-3-oxo-4-pregnene-20-carboxyl-CoA. 3-Oxo-4,17-pregnadiene-20-carboxyl-CoA + H2O <=> 17-Hydroxy-3-oxo-4-pregnene-20-carboxyl-CoA (R13473, EC 4.2.1.-). Catalysed by 3-oxo-4,17-pregnadiene-20-carboxyl-CoA hydratase alpha subunit: QR97_03790; 3-oxo-4,17-pregnadiene-20-carboxyl-CoA hydratase beta subunit: QR97_03785.
  17-Hydroxy-3-oxo-4-pregnene-20-carboxyl-CoA <=> Androstenedione. 17-Hydroxy-3-oxo-4-pregnene-20-carboxyl-CoA <=> Androstenedione + Propanoyl-CoA (R13474, EC 4.1.3.-). Catalysed by 17-hydroxy-3-oxo-4-pregnene-20-carboxyl-CoA lyase: QR97_03780.
  (2E)-3-[(3aS,4S,5R,7aS)-5-Hydroxy-7a-methyl-1-oxooctahydro-1H-inden-4-yl]prop-2-enoyl-CoA <=> 3-[(3aS,4S,5R,7aS)-5-Hydroxy-7a-methyl-1-oxooctahydro-1H-inden-4-yl]-3-hydroxypropanoyl-CoA. (2E)-3-[(3aS,4S,5R,7aS)-5-Hydroxy-7a-methyl-1-oxooctahydro-1H-inden-4-yl]prop-2-enoyl-CoA + H2O <=> 3-[(3aS,4S,5R,7aS)-5-Hydroxy-7a-methyl-1-oxooctahydro-1H-inden-4-yl]-3-hydroxypropanoyl-CoA (R13477, EC 4.2.1.-). Catalysed by enoyl-CoA hydratase: QR97_10270, QR97_13600.
  3-[(3aS,4S,5R,7aS)-5-Hydroxy-7a-methyl-1-oxooctahydro-1H-inden-4-yl]-3-oxopropanoyl-CoA <=> (3aS,4S,5R,7aS)-5-Hydroxy-7a-methyl-1-oxooctahydro-1H-indene-4-carboxyl-CoA + Acetyl-CoA. 3-[(3aS,4S,5R,7aS)-5-Hydroxy-7a-methyl-1-oxooctahydro-1H-inden-4-yl]-3-oxopropanoyl-CoA + CoA <=> (3aS,4S,5R,7aS)-5-Hydroxy-7a-methyl-1-oxooctahydro-1H-indene-4-carboxyl-CoA + Acetyl-CoA (R13479, EC 2.3.1.16). Catalysed by acetyl-CoA acyltransferase: QR97_05445, QR97_22425, QR97_25295, QR97_26600.
  (3aS,4S,5R,7aS)-5-Hydroxy-7a-methyl-1-oxooctahydro-1H-indene-4-carboxyl-CoA <=> (7aS)-7a-Methyl-1,5-dioxo-2,3,5,6,7,7a-hexahydro-1H-indene-4-carboxyl-CoA (R13480). Catalysed by hydroxylacyl dehydrogenase: QR97_26590; acyl-CoA dehydrogenase: QR97_26605.
  (3R)-2-(2-carboxyethyl)-3-methyl-6-oxocyclohex-1-ene-1-carboxyl-CoA <=> 9-Carboxy-6-methyl-3,7-dioxononanoyl-CoA. (3R)-2-(2-carboxyethyl)-3-methyl-6-oxocyclohex-1-ene-1-carboxyl-CoA + H2O <=> 9-Carboxy-6-methyl-3,7-dioxononanoyl-CoA (R13482, EC 4.1.-.-). Catalysed by COCHEA-CoA hydrolase alpha subunit: QR97_26615; COCHEA-CoA hydrolase beta subunit: QR97_26610.
  9-Carboxy-6-methyl-3,7-dioxononanoyl-CoA <=> 7-Carboxy-4-methyl-5-oxoheptanoyl-CoA. 9-Carboxy-6-methyl-3,7-dioxononanoyl-CoA + CoA <=> 7-Carboxy-4-methyl-5-oxoheptanoyl-CoA + Acetyl-CoA (R13483, EC 2.3.1.16). Catalysed by acetyl-CoA acyltransferase: QR97_05445, QR97_22425, QR97_25295, QR97_26600.

[Other genes on the map]
  QR97_18065: carnitine dehydratase [K01796; EC 5.1.99.4]
  QR97_38845: ferredoxin [K04755]
  QR97_02385: 3-alpha,7-alpha, 12-alpha-trihydroxy-5-beta-cholest-24-enoyl-CoA hydratase [K28218; EC 4.2.1.-]
  QR97_15145: acyl-CoA dehydrogenase [K28222; EC 1.3.99.-]
  QR97_26630: short-chain dehydrogenase [K28225; EC 1.1.-.-]
  QR97_26620: enoyl-CoA hydratase [K28227; EC 4.1.-.-]
  QR97_26585: acyl-CoA dehydrogenase [K28230; EC 1.3.99.-]
  QR97_26580: acyl-CoA dehydrogenase [K28231; EC 1.3.99.-]

[Modules complete in this genome]
  Ectoine biosynthesis, aspartate => ectoine (M00033)
  Pentose phosphate pathway (Pentose phosphate cycle) (M00004)
  Pentose phosphate pathway, oxidative phase, glucose-6P => ribulose-5P (M00006)
  Pentose phosphate pathway, non-oxidative phase, fructose-6P => ribose-5P (M00007)
  Assimilatory sulfate reduction, sulfate => H2S (M00176)
  Phosphate acetyltransferase-acetate kinase pathway, acetyl-CoA => acetate (M00579)
  CAM (Crassulacean acid metabolism), dark (M00168)
